Fructose and mannose metabolism - Enterobacter sp. ODB01
KEGG pathway end00051
Organism: Enterobacter sp. ODB01 (Prokaryotes > Bacteria > Enterobacteria > Enterobacter)
Derived from the reference map by orthology, which does not show that the pathway is active here.
Class: Metabolism > Carbohydrate metabolism

## GDP-Man biosynthesis, Fru-6P => GDP-Man (module M01000, complete in this genome)
1) D-Fructose 6-phosphate <=> D-Mannose 6-phosphate. D-Mannose 6-phosphate <=> D-Fructose 6-phosphate (R00772, EC 5.3.1.8). Catalysed by mannose-6-phosphate isomerase: A4308_14430.
2) D-Mannose 6-phosphate <=> D-Mannose 1-phosphate (R01818, EC 5.4.2.8). Catalysed by phosphomannomutase: A4308_06150, A4308_19295, A4308_19335.
3) D-Mannose 1-phosphate => GDP-mannose. GTP + D-Mannose 1-phosphate <=> Diphosphate + GDP-mannose (R00885, EC 2.7.7.13). Catalysed by mannose-1-phosphate guanylyltransferase: cpsB (A4308_19300), cpsB (A4308_19340).

## GDP-L-Fuc biosynthesis, GDP-Man => GDP-L-Fuc (module M01016, complete in this genome)
1) GDP-mannose => GDP-4-dehydro-6-deoxy-D-mannose. GDP-mannose <=> GDP-4-dehydro-6-deoxy-D-mannose + H2O (R00888, EC 4.2.1.47). Catalysed by GDPmannose 4,6-dehydratase: A4308_19360.
2) GDP-4-dehydro-6-deoxy-D-mannose => GDP-L-fucose. GDP-L-fucose + NADP+ <=> GDP-4-dehydro-6-deoxy-D-mannose + NADPH + H+ (R05692, EC 1.1.1.271). Catalysed by GDP-L-fucose synthase: A4308_19355.

## Further reactions
* D-Fructose => D-Fructose 6-phosphate. ATP + D-Fructose <=> ADP + D-Fructose 6-phosphate (R00760, EC 2.7.1.4). Catalysed by fructokinase: A4308_08705, A4308_15985.
* D-Fructose 6-phosphate => D-Fructose 1,6-bisphosphate. ATP + D-Fructose 6-phosphate <=> ADP + D-Fructose 1,6-bisphosphate (R00756, EC 2.7.1.11). Catalysed by 6-phosphofructokinase 1: A4308_06670; 6-phosphofructokinase 2: A4308_13820.
* D-Fructose 1,6-bisphosphate => D-Fructose 6-phosphate. D-Fructose 1,6-bisphosphate + H2O <=> D-Fructose 6-phosphate + Orthophosphate (R00762, EC 3.1.3.11). Catalysed by fructose-1,6-bisphosphatase II: A4308_06630; fructose-1,6-bisphosphatase I: A4308_00470.
* D-Fructose 1,6-bisphosphate <=> D-Glyceraldehyde 3-phosphate. D-Fructose 1,6-bisphosphate <=> Glycerone phosphate + D-Glyceraldehyde 3-phosphate (R01068, EC 4.1.2.13). Catalysed by fructose-bisphosphate aldolase, class II: A4308_03065; fructose-bisphosphate aldolase, class I: A4308_19485.
* D-Glyceraldehyde 3-phosphate <=> Glycerone phosphate (R01015, EC 5.3.1.1). Catalysed by triosephosphate isomerase (TIM): A4308_06650.
* D-Fructose 1-phosphate <=> Glycerone phosphate + D-Glyceraldehyde (R02568, EC 4.1.2.13). Catalysed by fructose-bisphosphate aldolase, class II: A4308_03065; fructose-bisphosphate aldolase, class I: A4308_19485.
* D-Fructose 1-phosphate => D-Fructose 1,6-bisphosphate. ATP + D-Fructose 1-phosphate <=> ADP + D-Fructose 1,6-bisphosphate (R13203, EC 2.7.1.56). Catalysed by 1-phosphofructokinase: fruK (A4308_19765).
* D-Fructose => D-Fructose 1-phosphate. Protein N(pi)-phospho-L-histidine + D-Fructose <=> Protein histidine + D-Fructose 1-phosphate (R03232, EC 2.7.1.202). Catalysed by fructose PTS system EIIBC or EIIC component: A4308_00375, A4308_19760.
* D-Mannose => D-Mannose 6-phosphate. Protein N(pi)-phospho-L-histidine + D-Mannose <=> Protein histidine + D-Mannose 6-phosphate (R02630, EC 2.7.1.191). Catalysed by mannose PTS system EIIAB component: A4308_17770; mannose PTS system EIIC component: A4308_17775; mannose PTS system EIID component: A4308_17780.
* 2-(alpha-D-Mannosyl)-3-phosphoglycerate => 2-O-(alpha-D-Mannosyl)-D-glycerate. 2-(alpha-D-Mannosyl)-3-phosphoglycerate + H2O <=> 2-O-(alpha-D-Mannosyl)-D-glycerate + Orthophosphate (R05790, EC 3.1.3.70). Catalysed by mannosyl-3-phosphoglycerate phosphatase: A4308_18865.
* L-Rhamnose <=> L-Rhamnulose (R02437, EC 5.3.1.14). Catalysed by L-rhamnose isomerase: A4308_06730.
* L-Rhamnulose => L-Rhamnulose 1-phosphate. ATP + L-Rhamnulose <=> ADP + L-Rhamnulose 1-phosphate (R03014, EC 2.7.1.5). Catalysed by rhamnulokinase: A4308_06725.
* L-Rhamnulose 1-phosphate => (S)-Lactaldehyde + Glycerone phosphate. L-Rhamnulose 1-phosphate <=> Glycerone phosphate + (S)-Lactaldehyde (R02263, EC 4.1.2.19). Catalysed by rhamnulose-1-phosphate aldolase: A4308_06735.
* alpha-D-Glucose <=> D-Fructose (R00878, EC 5.3.1.5). Catalysed by xylose isomerase: A4308_07970.
* D-Sorbitol => Sorbitol 6-phosphate. Protein N(pi)-phospho-L-histidine + D-Sorbitol <=> Protein histidine + Sorbitol 6-phosphate (R05820, EC 2.7.1.198). Catalysed by glucitol/sorbitol PTS system EIIA component: A4308_02195; glucitol/sorbitol PTS system EIIB component: srlE (A4308_02190); glucitol/sorbitol PTS system EIIC component: srlA (A4308_02185).
* Sorbitol 6-phosphate <=> D-Fructose 6-phosphate. Sorbitol 6-phosphate + NAD+ <=> D-Fructose 6-phosphate + NADH + H+ (R07133, EC 1.1.1.140). Catalysed by sorbitol-6-phosphate 2-dehydrogenase: A4308_02200.
* D-Mannitol 1-phosphate <=> D-Fructose 6-phosphate. D-Mannitol 1-phosphate + NAD+ <=> D-Fructose 6-phosphate + NADH + H+ (R00758, EC 1.1.1.17). Catalysed by mannitol-1-phosphate 5-dehydrogenase: A4308_07865.
* D-Mannitol 1-phosphate <=> Mannitol. D-Mannitol 1-phosphate + H2O <=> Mannitol + Orthophosphate (R02167, EC 3.1.3.22). Catalysed by mannitol-1-/sugar-/sorbitol-6-phosphatase: A4308_20180; mannitol-1-/sugar-/sorbitol-6-/2-deoxyglucose-6-phosphatase: A4308_13800.
* Mannitol => D-Mannitol 1-phosphate. Protein N(pi)-phospho-L-histidine + Mannitol <=> Protein histidine + D-Mannitol 1-phosphate (R02704, EC 2.7.1.197). Catalysed by mannitol PTS system EIICBA or EIICB component: A4308_07870.

## Modules complete in this genome
* GDP-L-Fuc biosynthesis, GDP-Man => GDP-L-Fuc (M01016)
* GDP-Man biosynthesis, Fru-6P => GDP-Man (M01000)
